Phenylalanine metabolism in Campylobacter jejuni subsp jejuni 129 258
Subsystem of AGORA2 Campylobacter jejuni subsp jejuni 129 258, a genome-scale metabolic model of Campylobacter jejuni subsp jejuni 129 258, version 2.01. It holds 11 reactions and 14 genes.

- D-Erythrose 4-phosphate + H2O + Phosphoenolpyruvate -> 2-Dehydro-3-deoxy-D-arabino-heptonate 7-phosphate + phosphate in the cytosol. 3-deoxy-D-arabino-heptulosonate 7-phosphate synthetase (EC 4.1.2.15), encoded by CJE1_RS04945 and unknown genes. MetaNetX MNXR1486.
- 2-Dehydro-3-deoxy-D-arabino-heptonate 7-phosphate -> 3-Dehydroquinate + phosphate in the cytosol. 3-dehydroquinate synthase (EC 4.2.3.4), encoded by CJE1_RS02105 or WP_002855849.1. MetaNetX MNXR1594.
- 3-Dehydroquinate -> 3-Dehydroshikimate + H2O in the cytosol. 3-dehydroquinate dehydratase, irreversible (EC 4.2.1.10), encoded by CJE1_RS07640 or WP_002852001.1. MetaNetX MNXR55233.
- 3-Dehydroshikimate + H+ + NADPH <-> NADP+ + Shikimate in the cytosol. shikimate dehydrogenase (EC 1.1.1.25), encoded by CJE1_RS03620 or WP_002858718.1. MetaNetX MNXR55917.
- ATP + Shikimate -> ADP + H+ + Shikimate 5-phosphate in the cytosol. shikimate kinase (EC 2.7.1.71), encoded by 889213.3.1577_1.peg. MetaNetX MNXR4842.
- Phosphoenolpyruvate + Shikimate 5-phosphate <-> 5-O-(1-Carboxyvinyl)-3-phosphoshikimate + phosphate in the cytosol. 3-phosphoshikimate 1-carboxyvinyltransferase (EC 2.5.1.19), encoded by 889213.3.1067_6.peg. MetaNetX MNXR4464.
- 5-O-(1-Carboxyvinyl)-3-phosphoshikimate -> chorismate + phosphate in the cytosol. chorismate synthase (EC 4.2.3.5), encoded by 889213.3.370.peg. MetaNetX MNXR1160.
- chorismate -> Prephenate in the cytosol. chorismate mutase (EC 5.4.99.5), encoded by 889213.3.55_10_13.peg. MetaNetX MNXR1159.
- L-Arogenate + Oxaloacetate <-> L-aspartate + Prephenate in the cytosol. L-arogenate:2-oxoglutarate aminotransferase (EC 2.6.1.57), encoded by 889213.3.1489_21.peg or 889213.3.476_21.peg or 889213.3.56_17_20.peg or 889213.3.56_17_20.peg. MetaNetX MNXR8691.
- H+ + Prephenate -> CO2 + H2O + keto-phenylpyruvate in the cytosol. prephenate dehydratase (EC 4.2.1.51), encoded by 889213.3.55_10_13.peg. MetaNetX MNXR4404.
- 2-Oxoglutarate + L-phenylalanine <-> L-glutamate + keto-phenylpyruvate in the cytosol. Phenylalanine Transaminase (EC 2.6.1.1, 2.6.1.42, 2.6.1.5, 2.6.1.57, 2.6.1.58, 2.6.1.9), encoded by 889213.3.1489_21.peg or 889213.3.476_21.peg or 889213.3.56_17_20.peg or 889213.3.56_17_20.peg. Rhea 25155; KEGG R00694; MetaNetX MNXR102631.